Biosynthesis of secondary metabolites - Acinetobacter baumannii BJAB0715 (part 1 of 3)
KEGG pathway abab01110
Organism: Acinetobacter baumannii BJAB0715 (Prokaryotes > Bacteria > other Gammaproteobacteria > Acinetobacter)
Derived from the reference map by orthology, which does not show that the pathway is active here.
Class: Pathway map

Valine/isoleucine biosynthesis, pyruvate => valine / 2-oxobutanoate => isoleucine (module M00019, complete in this genome):
(1) Pyruvate <=> (S)-2-Acetolactate. (S)-2-Acetolactate + CO2 <=> 2 Pyruvate (R00226, EC 2.2.1.6). Catalysed by acetolactate synthase I/II/III large subunit: BJAB0715_00562, BJAB0715_01071; acetolactate synthase I/III small subunit: BJAB0715_00563.
(2) (S)-2-Acetolactate <=> 3-Hydroxy-3-methyl-2-oxobutanoic acid (R05071, EC 1.1.1.86). Catalysed by ketol-acid reductoisomerase: BJAB0715_00564.
(3) 3-Hydroxy-3-methyl-2-oxobutanoic acid <=> (R)-2,3-Dihydroxy-3-methylbutanoate. (R)-2,3-Dihydroxy-3-methylbutanoate + NADP+ <=> 3-Hydroxy-3-methyl-2-oxobutanoic acid + NADPH + H+ (R04440, EC 1.1.1.86). Catalysed by ketol-acid reductoisomerase: BJAB0715_00564.
* Alternative to steps 2-3: (S)-2-Acetolactate => (R)-2,3-Dihydroxy-3-methylbutanoate. (R)-2,3-Dihydroxy-3-methylbutanoate + NADP+ <=> (S)-2-Acetolactate + NADPH + H+ (R04439, EC 1.1.1.86). Catalysed by ketol-acid reductoisomerase: BJAB0715_00564.
(4) (R)-2,3-Dihydroxy-3-methylbutanoate <=> 3-Methyl-2-oxobutanoic acid. (R)-2,3-Dihydroxy-3-methylbutanoate <=> 3-Methyl-2-oxobutanoic acid + H2O (R04441, EC 4.2.1.9). Catalysed by dihydroxy-acid dehydratase: BJAB0715_03841.
(5) 3-Methyl-2-oxobutanoic acid <=> L-Valine. L-Valine + 2-Oxoglutarate <=> 3-Methyl-2-oxobutanoic acid + L-Glutamate (R01214, EC 2.6.1.42). Catalysed by branched-chain amino acid aminotransferase: BJAB0715_03307.
(6) New starting compound: 2-Oxobutanoate <=> (S)-2-Aceto-2-hydroxybutanoate. Pyruvate + 2-Oxobutanoate <=> (S)-2-Aceto-2-hydroxybutanoate + CO2 (R08648, EC 2.2.1.6). Catalysed by acetolactate synthase I/II/III large subunit: BJAB0715_00562, BJAB0715_01071; acetolactate synthase I/III small subunit: BJAB0715_00563.
(7) (S)-2-Aceto-2-hydroxybutanoate <=> (R)-3-Hydroxy-3-methyl-2-oxopentanoate (R05069, EC 1.1.1.86). Catalysed by ketol-acid reductoisomerase: BJAB0715_00564.
(8) (R)-3-Hydroxy-3-methyl-2-oxopentanoate <=> (R)-2,3-Dihydroxy-3-methylpentanoate. (R)-2,3-Dihydroxy-3-methylpentanoate + NADP+ <=> (R)-3-Hydroxy-3-methyl-2-oxopentanoate + NADPH + H+ (R05068, EC 1.1.1.86). Catalysed by ketol-acid reductoisomerase: BJAB0715_00564.
(9) (R)-2,3-Dihydroxy-3-methylpentanoate <=> (S)-3-Methyl-2-oxopentanoic acid. (R)-2,3-Dihydroxy-3-methylpentanoate <=> (S)-3-Methyl-2-oxopentanoic acid + H2O (R05070, EC 4.2.1.9). Catalysed by dihydroxy-acid dehydratase: BJAB0715_03841.
(10) (S)-3-Methyl-2-oxopentanoic acid <=> L-Isoleucine. L-Isoleucine + 2-Oxoglutarate <=> (S)-3-Methyl-2-oxopentanoic acid + L-Glutamate (R02199, EC 2.6.1.42). Catalysed by branched-chain amino acid aminotransferase: BJAB0715_03307.

Histidine biosynthesis, PRPP => histidine (module M00026, complete in this genome):
(1) 5-Phospho-alpha-D-ribose 1-diphosphate <=> 1-(5-Phospho-D-ribosyl)-ATP. 1-(5-Phospho-D-ribosyl)-ATP + Diphosphate <=> ATP + 5-Phospho-alpha-D-ribose 1-diphosphate (R01071, EC 2.4.2.17). Catalysed by ATP phosphoribosyltransferase: BJAB0715_00674; ATP phosphoribosyltransferase regulatory subunit: BJAB0715_01338.
(2) 1-(5-Phospho-D-ribosyl)-ATP <=> Phosphoribosyl-AMP. 1-(5-Phospho-D-ribosyl)-ATP + H2O <=> Phosphoribosyl-AMP + Diphosphate (R04035, EC 3.6.1.31). Catalysed by phosphoribosyl-AMP cyclohydrolase / phosphoribosyl-ATP pyrophosphohydrolase: BJAB0715_00385.
(3) Phosphoribosyl-AMP <=> 5-(5-Phospho-D-ribosylaminoformimino)-1-(5-phosphoribosyl)-imidazole-4-carboxamide. Phosphoribosyl-AMP + H2O <=> 5-(5-Phospho-D-ribosylaminoformimino)-1-(5-phosphoribosyl)-imidazole-4-carboxamide (R04037, EC 3.5.4.19). Catalysed by phosphoribosyl-AMP cyclohydrolase / phosphoribosyl-ATP pyrophosphohydrolase: BJAB0715_00385.
(4) 5-(5-Phospho-D-ribosylaminoformimino)-1-(5-phosphoribosyl)-imidazole-4-carboxamide <=> N-(5'-Phospho-D-1'-ribulosylformimino)-5-amino-1-(5''-phospho-D-ribosyl)-4-imidazolecarboxamide (R04640, EC 5.3.1.16). Catalysed by phosphoribosylformimino-5-aminoimidazole carboxamide ribotide isomerase: BJAB0715_03591.
(5) N-(5'-Phospho-D-1'-ribulosylformimino)-5-amino-1-(5''-phospho-D-ribosyl)-4-imidazolecarboxamide <=> D-erythro-1-(Imidazol-4-yl)glycerol 3-phosphate. N-(5'-Phospho-D-1'-ribulosylformimino)-5-amino-1-(5''-phospho-D-ribosyl)-4-imidazolecarboxamide + L-Glutamine <=> D-erythro-1-(Imidazol-4-yl)glycerol 3-phosphate + 1-(5'-Phosphoribosyl)-5-amino-4-imidazolecarboxamide + L-Glutamate (R04558, EC 4.3.2.10). Catalysed by imidazole glycerol-phosphate synthase subunit HisF: BJAB0715_03599; imidazole glycerol-phosphate synthase subunit HisH: BJAB0715_03588.
(6) D-erythro-1-(Imidazol-4-yl)glycerol 3-phosphate <=> 3-(Imidazol-4-yl)-2-oxopropyl phosphate. D-erythro-1-(Imidazol-4-yl)glycerol 3-phosphate <=> 3-(Imidazol-4-yl)-2-oxopropyl phosphate + H2O (R03457, EC 4.2.1.19). Catalysed by imidazoleglycerol-phosphate dehydratase: BJAB0715_03587.
(7) 3-(Imidazol-4-yl)-2-oxopropyl phosphate <=> L-Histidinol phosphate. L-Histidinol phosphate + 2-Oxoglutarate <=> 3-(Imidazol-4-yl)-2-oxopropyl phosphate + L-Glutamate (R03243, EC 2.6.1.9). Catalysed by histidinol-phosphate aminotransferase: BJAB0715_00676.
(8) L-Histidinol phosphate <=> L-Histidinol. L-Histidinol phosphate + H2O <=> L-Histidinol + Orthophosphate (R03013, EC 3.1.3.15). Catalysed by histidinol-phosphatase: BJAB0715_00449.
(9) L-Histidinol <=> L-Histidinal. L-Histidinol + NAD+ <=> L-Histidinal + NADH + H+ (R03012, EC 1.1.1.23). Catalysed by histidinol dehydrogenase: BJAB0715_00675.
(10) L-Histidinal <=> L-Histidine. L-Histidinal + H2O + NAD+ <=> L-Histidine + NADH + H+ (R01163, EC 1.1.1.23). Catalysed by histidinol dehydrogenase: BJAB0715_00675.

Heme biosynthesis, plants and bacteria, glutamate => heme (module M00121, complete in this genome):
(1) L-Glutamate <=> L-Glutamyl-tRNA(Glu). tRNA(Glu) + L-Glutamate + ATP <=> L-Glutamyl-tRNA(Glu) + Diphosphate + AMP (R05578, EC 6.1.1.17). Catalysed by glutamyl-tRNA synthetase: BJAB0715_03563.
(2) L-Glutamyl-tRNA(Glu) <=> (S)-4-Amino-5-oxopentanoate. L-Glutamyl-tRNA(Glu) + NADPH + H+ <=> (S)-4-Amino-5-oxopentanoate + tRNA(Glu) + NADP+ (R04109, EC 1.2.1.70). Catalysed by glutamyl-tRNA reductase: BJAB0715_00826.
(3) (S)-4-Amino-5-oxopentanoate <=> 5-Aminolevulinate. 5-Aminolevulinate <=> (S)-4-Amino-5-oxopentanoate (R02272, EC 5.4.3.8). Catalysed by glutamate-1-semialdehyde 2,1-aminomutase: BJAB0715_02852.
(4) 5-Aminolevulinate <=> Porphobilinogen. 2 5-Aminolevulinate <=> Porphobilinogen + 2 H2O (R00036, EC 4.2.1.24). Catalysed by porphobilinogen synthase: BJAB0715_00892.
(5) Porphobilinogen <=> Hydroxymethylbilane. 4 Porphobilinogen + H2O <=> Hydroxymethylbilane + 4 Ammonia (R00084, EC 2.5.1.61). Catalysed by hydroxymethylbilane synthase: BJAB0715_00309.
(6) Hydroxymethylbilane <=> Uroporphyrinogen III. Hydroxymethylbilane <=> Uroporphyrinogen III + H2O (R03165, EC 4.2.1.75). Catalysed by uroporphyrinogen-III synthase: BJAB0715_00310.
(7) Uroporphyrinogen III <=> Coproporphyrinogen III. Uroporphyrinogen III <=> Coproporphyrinogen III + 4 CO2 (R03197, EC 4.1.1.37). Catalysed by uroporphyrinogen decarboxylase: BJAB0715_02774.
(8) Coproporphyrinogen III <=> Protoporphyrinogen IX. Coproporphyrinogen III + Oxygen <=> Protoporphyrinogen IX + 2 CO2 + 2 H2O (R03220, EC 1.3.3.3). Catalysed by coproporphyrinogen III oxidase: BJAB0715_03462.
(9) Protoporphyrinogen IX => Protoporphyrin. Protoporphyrinogen IX + 3 Acceptor <=> Protoporphyrin + 3 Reduced acceptor (R12605, EC 1.3.99.-). Catalysed by protoporphyrinogen IX oxidase: BJAB0715_00849.
(10) Protoporphyrin <=> Heme. Protoporphyrin + Fe2+ <=> Heme + 2 H+ (R00310, EC 4.98.1.1). Catalysed by protoporphyrin/coproporphyrin ferrochelatase: BJAB0715_00419.

Siroheme biosynthesis, glutamyl-tRNA => siroheme (module M00846, complete in this genome):
(1) L-Glutamyl-tRNA(Glu) <=> (S)-4-Amino-5-oxopentanoate. Reaction R04109 (BJAB0715_00826), as in step 2 of module M00121.
(2) (S)-4-Amino-5-oxopentanoate <=> 5-Aminolevulinate. Reaction R02272 (BJAB0715_02852), as in step 3 of module M00121.
(3) 5-Aminolevulinate <=> Porphobilinogen. Reaction R00036 (BJAB0715_00892), as in step 4 of module M00121.
(4) Porphobilinogen <=> Hydroxymethylbilane. Reaction R00084 (BJAB0715_00309), as in step 5 of module M00121.
(5) Hydroxymethylbilane <=> Uroporphyrinogen III. Reaction R03165 (BJAB0715_00310), as in step 6 of module M00121.
(6) Uroporphyrinogen III <=> Precorrin 2. 2 S-Adenosyl-L-methionine + Uroporphyrinogen III <=> 2 S-Adenosyl-L-homocysteine + Precorrin 2 (R03194, EC 2.1.1.107). Catalysed by uroporphyrin-III C-methyltransferase / precorrin-2 dehydrogenase / sirohydrochlorin ferrochelatase: BJAB0715_03104.
(7) Precorrin 2 <=> Sirohydrochlorin. Precorrin 2 + NAD+ <=> Sirohydrochlorin + NADH + H+ (R03947, EC 1.3.1.76). Catalysed by uroporphyrin-III C-methyltransferase / precorrin-2 dehydrogenase / sirohydrochlorin ferrochelatase: BJAB0715_03104.
(8) Sirohydrochlorin <=> Siroheme. Siroheme + 2 H+ <=> Fe2+ + Sirohydrochlorin (R02864, EC 4.99.1.4). Catalysed by uroporphyrin-III C-methyltransferase / precorrin-2 dehydrogenase / sirohydrochlorin ferrochelatase: BJAB0715_03104.

Shikimate pathway, phosphoenolpyruvate + erythrose-4P => chorismate (module M00022, complete in this genome):
(1) Phosphoenolpyruvate + D-Erythrose 4-phosphate <=> 2-Dehydro-3-deoxy-D-arabino-heptonate 7-phosphate. Phosphoenolpyruvate + D-Erythrose 4-phosphate + H2O <=> 2-Dehydro-3-deoxy-D-arabino-heptonate 7-phosphate + Orthophosphate (R01826, EC 2.5.1.54). Catalysed by 3-deoxy-7-phosphoheptulonate synthase: BJAB0715_01876, BJAB0715_02166.
(2) 2-Dehydro-3-deoxy-D-arabino-heptonate 7-phosphate <=> 3-Dehydroquinate. 2-Dehydro-3-deoxy-D-arabino-heptonate 7-phosphate <=> 3-Dehydroquinate + Orthophosphate (R03083, EC 4.2.3.4). Catalysed by 3-dehydroquinate synthase: BJAB0715_03545.
(3) 3-Dehydroquinate <=> 3-Dehydroshikimate. 3-Dehydroquinate <=> 3-Dehydroshikimate + H2O (R03084, EC 4.2.1.10). Catalysed by 3-dehydroquinate dehydratase I: BJAB0715_02140; 3-dehydroquinate dehydratase II: BJAB0715_02285.
(4) 3-Dehydroshikimate <=> Shikimate. Shikimate + NADP+ <=> 3-Dehydroshikimate + NADPH + H+ (R02413, EC 1.1.1.25). Catalysed by shikimate dehydrogenase: BJAB0715_03463.
(5) Shikimate <=> Shikimate 3-phosphate. ATP + Shikimate <=> ADP + Shikimate 3-phosphate (R02412, EC 2.7.1.71). Catalysed by shikimate kinase: BJAB0715_03546.
(6) Shikimate 3-phosphate <=> 5-O-(1-Carboxyvinyl)-3-phosphoshikimate. Phosphoenolpyruvate + Shikimate 3-phosphate <=> Orthophosphate + 5-O-(1-Carboxyvinyl)-3-phosphoshikimate (R03460, EC 2.5.1.19). Catalysed by cyclohexadieny/prephenate dehydrogenase / 3-phosphoshikimate 1-carboxyvinyltransferase: BJAB0715_02675.
(7) 5-O-(1-Carboxyvinyl)-3-phosphoshikimate <=> Chorismate. 5-O-(1-Carboxyvinyl)-3-phosphoshikimate <=> Chorismate + Orthophosphate (R01714, EC 4.2.3.5). Catalysed by chorismate synthase: BJAB0715_01914.

Tryptophan biosynthesis, chorismate => tryptophan (module M00023, complete in this genome):
(1) Chorismate <=> Anthranilate. Chorismate + Ammonia <=> Anthranilate + Pyruvate + H2O (R00985, EC 4.1.3.27). Catalysed by anthranilate synthase component I: BJAB0715_00321; anthranilate synthase component II: BJAB0715_02760. Alternatively: Chorismate + L-Glutamine <=> Anthranilate + Pyruvate + L-Glutamate (R00986, EC 4.1.3.27). Catalysed by anthranilate synthase component I: BJAB0715_00321; anthranilate synthase component II: BJAB0715_02760.
(2) Anthranilate <=> N-(5-Phospho-D-ribosyl)anthranilate. N-(5-Phospho-D-ribosyl)anthranilate + Diphosphate <=> Anthranilate + 5-Phospho-alpha-D-ribose 1-diphosphate (R01073, EC 2.4.2.18). Catalysed by anthranilate phosphoribosyltransferase: BJAB0715_02763.
(3) N-(5-Phospho-D-ribosyl)anthranilate <=> 1-(2-Carboxyphenylamino)-1-deoxy-D-ribulose 5-phosphate (R03509, EC 5.3.1.24). Catalysed by phosphoribosylanthranilate isomerase: BJAB0715_03275.
(4) 1-(2-Carboxyphenylamino)-1-deoxy-D-ribulose 5-phosphate <=> Indoleglycerol phosphate. 1-(2-Carboxyphenylamino)-1-deoxy-D-ribulose 5-phosphate <=> Indoleglycerol phosphate + CO2 + H2O (R03508, EC 4.1.1.48). Catalysed by indole-3-glycerol phosphate synthase: BJAB0715_02764.
(5) Indoleglycerol phosphate <=> L-Tryptophan. L-Serine + Indoleglycerol phosphate <=> L-Tryptophan + D-Glyceraldehyde 3-phosphate + H2O (R02722, EC 4.2.1.20). Catalysed by tryptophan synthase alpha chain: BJAB0715_03268; tryptophan synthase beta chain: BJAB0715_01912, BJAB0715_03274.

Glyoxylate cycle (module M00012, complete in this genome):
(1) Acetyl-CoA + Oxaloacetate <=> Citrate. Citrate + CoA <=> Acetyl-CoA + H2O + Oxaloacetate (R00351, EC 2.3.3.1, 2.3.3.5). Catalysed by citrate synthase: BJAB0715_03089; 2-methylcitrate synthase: BJAB0715_00123.
(2) Citrate <=> cis-Aconitate. Citrate <=> cis-Aconitate + H2O (R01325, EC 4.2.1.3). Catalysed by aconitate hydratase 2 / 2-methylisocitrate dehydratase: BJAB0715_02438; aconitate hydratase A / 2-methylisocitrate dehydratase: BJAB0715_00601.
(3) cis-Aconitate <=> Isocitrate. Isocitrate <=> cis-Aconitate + H2O (R01900, EC 4.2.1.3). Catalysed by aconitate hydratase 2 / 2-methylisocitrate dehydratase: BJAB0715_02438; aconitate hydratase A / 2-methylisocitrate dehydratase: BJAB0715_00601.
(4) Isocitrate <=> Glyoxylate. Isocitrate <=> Succinate + Glyoxylate (R00479, EC 4.1.3.1). Catalysed by isocitrate/methylisocitrate lyase: BJAB0715_01121.
(5) Acetyl-CoA + Glyoxylate <=> (S)-Malate. (S)-Malate + CoA <=> Acetyl-CoA + H2O + Glyoxylate (R00472, EC 2.3.3.9). Catalysed by malate synthase: BJAB0715_01811.
(6) (S)-Malate <=> Oxaloacetate. (S)-Malate + NAD+ <=> Oxaloacetate + NADH + H+ (R00342, EC 1.1.1.37). Catalysed by malate dehydrogenase: BJAB0715_03375.

Threonine biosynthesis, aspartate => homoserine => threonine (module M00018, complete in this genome):
(1) L-Aspartate <=> 4-Phospho-L-aspartate. ATP + L-Aspartate <=> ADP + 4-Phospho-L-aspartate (R00480, EC 2.7.2.4). Catalysed by aspartate kinase: BJAB0715_01334.
(2) 4-Phospho-L-aspartate <=> L-Aspartate 4-semialdehyde. L-Aspartate 4-semialdehyde + Orthophosphate + NADP+ <=> 4-Phospho-L-aspartate + NADPH + H+ (R02291, EC 1.2.1.11). Catalysed by aspartate-semialdehyde dehydrogenase: BJAB0715_00466.
(3) L-Aspartate 4-semialdehyde <=> L-Homoserine. L-Homoserine + NAD+ <=> L-Aspartate 4-semialdehyde + NADH + H+ (R01773, EC 1.1.1.3). Catalysed by homoserine dehydrogenase: BJAB0715_00287, BJAB0715_01930. Alternatively: L-Homoserine + NADP+ <=> L-Aspartate 4-semialdehyde + NADPH + H+ (R01775, EC 1.1.1.3). Catalysed by homoserine dehydrogenase: BJAB0715_00287, BJAB0715_01930.
(4) L-Homoserine <=> O-Phospho-L-homoserine. ATP + L-Homoserine <=> ADP + O-Phospho-L-homoserine (R01771, EC 2.7.1.39). Catalysed by phosphoserine / homoserine phosphotransferase: BJAB0715_03175; homoserine kinase type II: BJAB0715_03598.
(5) O-Phospho-L-homoserine <=> L-Threonine. O-Phospho-L-homoserine + H2O <=> L-Threonine + Orthophosphate (R01466, EC 4.2.3.1). Catalysed by threonine synthase: BJAB0715_00286.

Leucine biosynthesis, 2-oxoisovalerate => 2-oxoisocaproate (module M00432, complete in this genome):
(1) 3-Methyl-2-oxobutanoic acid + Acetyl-CoA <=> alpha-Isopropylmalate. alpha-Isopropylmalate + CoA <=> Acetyl-CoA + 3-Methyl-2-oxobutanoic acid + H2O (R01213, EC 2.3.3.13). Catalysed by 2-isopropylmalate synthase: BJAB0715_00513.
(2) alpha-Isopropylmalate <=> (2R,3S)-3-Isopropylmalate. alpha-Isopropylmalate <=> 2-Isopropylmaleate + H2O (R03968, EC 4.2.1.33). Catalysed by 3-isopropylmalate/(R)-2-methylmalate dehydratase large subunit: BJAB0715_00454; 3-isopropylmalate/(R)-2-methylmalate dehydratase small subunit: BJAB0715_00455. Then: (2R,3S)-3-Isopropylmalate <=> 2-Isopropylmaleate + H2O (R04001, EC 4.2.1.33). Catalysed by 3-isopropylmalate/(R)-2-methylmalate dehydratase large subunit: BJAB0715_00454; 3-isopropylmalate/(R)-2-methylmalate dehydratase small subunit: BJAB0715_00455.
(3) (2R,3S)-3-Isopropylmalate => 4-Methyl-2-oxopentanoate. (2R,3S)-3-Isopropylmalate + NAD+ <=> (2S)-2-Isopropyl-3-oxosuccinate + NADH + H+ (R04426, EC 1.1.1.85). Catalysed by 3-isopropylmalate dehydrogenase: BJAB0715_00457. Then: 4-Methyl-2-oxopentanoate + CO2 <=> (2S)-2-Isopropyl-3-oxosuccinate (R01652). Non-enzymatic.

Phenylalanine biosynthesis, chorismate => phenylpyruvate => phenylalanine (module M00024, complete in this genome):
(1) Chorismate <=> Prephenate (R01715, EC 5.4.99.5). Catalysed by chorismate mutase: BJAB0715_02394; chorismate mutase / prephenate dehydratase: BJAB0715_02676.
(2) Prephenate <=> Phenylpyruvate. Prephenate <=> Phenylpyruvate + H2O + CO2 (R01373, EC 4.2.1.51). Catalysed by chorismate mutase / prephenate dehydratase: BJAB0715_02676.
(3) Phenylpyruvate <=> L-Phenylalanine. L-Phenylalanine + 2-Oxoglutarate <=> Phenylpyruvate + L-Glutamate (R00694, EC 2.6.1.1, 2.6.1.57, 2.6.1.9). Catalysed by aspartate aminotransferase: BJAB0715_02913; histidinol-phosphate aminotransferase: BJAB0715_00676; aromatic-amino-acid transaminase: BJAB0715_00120.

Tyrosine biosynthesis, chorismate => arogenate => tyrosine (module M00040, complete in this genome):
(1) Chorismate <=> Prephenate. Reaction R01715 (BJAB0715_02394, BJAB0715_02676), as in step 1 of module M00024.
(2) Prephenate <=> L-Arogenate. Oxaloacetate + L-Arogenate <=> L-Aspartate + Prephenate (R01731, EC 2.6.1.57). Catalysed by aromatic-amino-acid transaminase: BJAB0715_00120.
(3) L-Arogenate <=> L-Tyrosine. L-Arogenate + NAD+ <=> L-Tyrosine + CO2 + NADH + H+ (R00732, EC 1.3.1.43). Catalysed by cyclohexadieny/prephenate dehydrogenase / 3-phosphoshikimate 1-carboxyvinyltransferase: BJAB0715_02675.

Cysteine biosynthesis, serine => cysteine (module M00021, complete in this genome):
(1) L-Serine <=> O-Acetyl-L-serine. L-Serine + Acetyl-CoA <=> O-Acetyl-L-serine + CoA (R00586, EC 2.3.1.30). Catalysed by serine O-acetyltransferase: BJAB0715_01630, BJAB0715_01683.
(2) O-Acetyl-L-serine + Hydrogen sulfide <=> L-Cysteine. O-Acetyl-L-serine + Hydrogen sulfide <=> L-Cysteine + Acetate (R00897, EC 2.5.1.47). Catalysed by cysteine synthase: BJAB0715_00223.

Riboflavin biosynthesis, plants and bacteria, GTP => riboflavin/FMN/FAD (module M00125, partly present):
(1) GTP <=> 2,5-Diamino-6-(5-phospho-D-ribosylamino)pyrimidin-4(3H)-one. GTP + 4 H2O <=> Formate + 2,5-Diamino-6-(5-phospho-D-ribosylamino)pyrimidin-4(3H)-one + 2 Orthophosphate (R00425, EC 3.5.4.25). Catalysed by GTP cyclohydrolase II: BJAB0715_03461; 3,4-dihydroxy 2-butanone 4-phosphate synthase / GTP cyclohydrolase II: BJAB0715_03776.
(2) 2,5-Diamino-6-(5-phospho-D-ribosylamino)pyrimidin-4(3H)-one <=> 5-Amino-6-(5'-phosphoribosylamino)uracil. 2,5-Diamino-6-(5-phospho-D-ribosylamino)pyrimidin-4(3H)-one + H2O <=> 5-Amino-6-(5'-phosphoribosylamino)uracil + Ammonia (R03459, EC 3.5.4.26). Catalysed by diaminohydroxyphosphoribosylaminopyrimidine deaminase / 5-amino-6-(5-phosphoribosylamino)uracil reductase: BJAB0715_00271.
(3) 5-Amino-6-(5'-phosphoribosylamino)uracil <=> 5-Amino-6-(5'-phospho-D-ribitylamino)uracil. 5-Amino-6-(5'-phospho-D-ribitylamino)uracil + NADP+ <=> 5-Amino-6-(5'-phosphoribosylamino)uracil + NADPH + H+ (R03458, EC 1.1.1.193). Catalysed by diaminohydroxyphosphoribosylaminopyrimidine deaminase / 5-amino-6-(5-phosphoribosylamino)uracil reductase: BJAB0715_00271.
(4) 5-Amino-6-(5'-phospho-D-ribitylamino)uracil <=> 5-Amino-6-(1-D-ribitylamino)uracil. Reaction R07280. No gene is listed for this step.
(5) New starting compound: D-Ribulose 5-phosphate <=> L-3,4-Dihydroxybutan-2-one 4-phosphate. D-Ribulose 5-phosphate <=> L-3,4-Dihydroxybutan-2-one 4-phosphate + Formate (R07281, EC 4.1.99.12). Catalysed by 3,4-dihydroxy 2-butanone 4-phosphate synthase: BJAB0715_00815; 3,4-dihydroxy 2-butanone 4-phosphate synthase / GTP cyclohydrolase II: BJAB0715_03776.
(6) 5-Amino-6-(1-D-ribitylamino)uracil + L-3,4-Dihydroxybutan-2-one 4-phosphate <=> 6,7-Dimethyl-8-(D-ribityl)lumazine. 5-Amino-6-(1-D-ribitylamino)uracil + L-3,4-Dihydroxybutan-2-one 4-phosphate <=> 6,7-Dimethyl-8-(D-ribityl)lumazine + 2 H2O + Orthophosphate (R04457, EC 2.5.1.78). Catalysed by 6,7-dimethyl-8-ribityllumazine synthase: BJAB0715_03777.
(7) 6,7-Dimethyl-8-(D-ribityl)lumazine <=> Riboflavin. 2 6,7-Dimethyl-8-(D-ribityl)lumazine <=> Riboflavin + 5-Amino-6-(1-D-ribitylamino)uracil (R00066, EC 2.5.1.9). Catalysed by riboflavin synthase: BJAB0715_00273.
(8) Riboflavin <=> FMN. ATP + Riboflavin <=> ADP + FMN (R00549, EC 2.7.1.26). Catalysed by riboflavin kinase / FMN adenylyltransferase: BJAB0715_00060.
(9) FMN <=> FAD. ATP + FMN <=> Diphosphate + FAD (R00161, EC 2.7.7.2). Catalysed by riboflavin kinase / FMN adenylyltransferase: BJAB0715_00060.

Ubiquinone biosynthesis, prokaryotes, chorismate (+ polyprenyl-PP) => ubiquinol (module M00117, partly present):
(1) Chorismate <=> 4-Hydroxybenzoate. 4-Hydroxybenzoate + Pyruvate <=> Chorismate (R01302, EC 4.1.3.40). Catalysed by chorismate lyase: BJAB0715_02755.
(2) 4-Hydroxybenzoate + all-trans-Polyprenyl diphosphate <=> 4-Hydroxy-3-polyprenylbenzoate. all-trans-Polyprenyl diphosphate + 4-Hydroxybenzoate <=> 4-Hydroxy-3-polyprenylbenzoate + Diphosphate (R05000, EC 2.5.1.39). Catalysed by 4-hydroxybenzoate polyprenyltransferase: BJAB0715_02754.
(3) 4-Hydroxy-3-polyprenylbenzoate <=> 2-Polyprenylphenol. Reaction R04985. No gene is listed for this step.
(4) 2-Polyprenylphenol <=> 2-Polyprenyl-6-hydroxyphenol. 2-Polyprenylphenol + NADPH + H+ + Oxygen <=> 2-Polyprenyl-6-hydroxyphenol + NADP+ + H2O (R08768, EC 1.14.13.240). Catalysed by 2-polyprenylphenol 6-hydroxylase: BJAB0715_01225.
(5) 2-Polyprenyl-6-hydroxyphenol <=> 2-Polyprenyl-6-methoxyphenol. 2-Polyprenyl-6-hydroxyphenol + S-Adenosyl-L-methionine <=> 2-Polyprenyl-6-methoxyphenol + S-Adenosyl-L-homocysteine (R08769, EC 2.1.1.222). Catalysed by 2-polyprenyl-6-hydroxyphenyl methylase / 3-demethylubiquinone-9 3-methyltransferase: BJAB0715_00074.
(6) 2-Polyprenyl-6-methoxyphenol <=> 2-Methoxy-6-all-trans-polyprenyl-1,4-benzoquinol. 2-Polyprenyl-6-methoxyphenol + Oxygen <=> 2-Methoxy-6-all-trans-polyprenyl-1,4-benzoquinol + H2O (R12658, EC 1.14.13.-). Catalysed by 2-octaprenyl-6-methoxyphenol hydroxylase: BJAB0715_01224.
(7) 2-Methoxy-6-all-trans-polyprenyl-1,4-benzoquinol <=> 5-Methoxy-2-methyl-3-(all-trans-polyprenyl)benzene-1,4-diol. S-Adenosyl-L-methionine + 2-Methoxy-6-all-trans-polyprenyl-1,4-benzoquinol <=> S-Adenosyl-L-homocysteine + 5-Methoxy-2-methyl-3-(all-trans-polyprenyl)benzene-1,4-diol (R09737, EC 2.1.1.201). Catalysed by demethylmenaquinone methyltransferase / 2-methoxy-6-polyprenyl-1,4-benzoquinol methylase: BJAB0715_00389.
(8) 5-Methoxy-2-methyl-3-(all-trans-polyprenyl)benzene-1,4-diol <=> 3-Demethylubiquinol. 5-Methoxy-2-methyl-3-(all-trans-polyprenyl)benzene-1,4-diol + Reduced acceptor + Oxygen <=> 3-Demethylubiquinol + Acceptor + H2O (R12067, EC 1.14.99.60). Catalysed by 3-demethoxyubiquinol 3-hydroxylase: BJAB0715_02517.
(9) 3-Demethylubiquinol <=> Ubiquinol. S-Adenosyl-L-methionine + 3-Demethylubiquinol <=> S-Adenosyl-L-homocysteine + Ubiquinol (R12657, EC 2.1.1.64). Catalysed by 2-polyprenyl-6-hydroxyphenyl methylase / 3-demethylubiquinone-9 3-methyltransferase: BJAB0715_00074.

C5 isoprenoid biosynthesis, non-mevalonate pathway (module M00096, partly present):
(1) D-Glyceraldehyde 3-phosphate + Pyruvate <=> 1-Deoxy-D-xylulose 5-phosphate. Pyruvate + D-Glyceraldehyde 3-phosphate <=> 1-Deoxy-D-xylulose 5-phosphate + CO2 (R05636, EC 2.2.1.7). Catalysed by 1-deoxy-D-xylulose-5-phosphate synthase: BJAB0715_03460.
(2) 1-Deoxy-D-xylulose 5-phosphate <=> 2-C-Methyl-D-erythritol 4-phosphate. 2-C-Methyl-D-erythritol 4-phosphate + NADP+ <=> 1-Deoxy-D-xylulose 5-phosphate + NADPH + H+ (R05688, EC 1.1.1.267). Catalysed by 1-deoxy-D-xylulose-5-phosphate reductoisomerase: BJAB0715_02241.
(3) 2-C-Methyl-D-erythritol 4-phosphate <=> 4-(Cytidine 5'-diphospho)-2-C-methyl-D-erythritol. 2-C-Methyl-D-erythritol 4-phosphate + CTP <=> 4-(Cytidine 5'-diphospho)-2-C-methyl-D-erythritol + Diphosphate (R05633, EC 2.7.7.60). Catalysed by 2-C-methyl-D-erythritol 4-phosphate cytidylyltransferase: BJAB0715_02150.
(4) 4-(Cytidine 5'-diphospho)-2-C-methyl-D-erythritol <=> 2-Phospho-4-(cytidine 5'-diphospho)-2-C-methyl-D-erythritol. 4-(Cytidine 5'-diphospho)-2-C-methyl-D-erythritol + ATP <=> 2-Phospho-4-(cytidine 5'-diphospho)-2-C-methyl-D-erythritol + ADP (R05634, EC 2.7.1.148). Catalysed by 4-diphosphocytidyl-2-C-methyl-D-erythritol kinase: BJAB0715_00823.
(5) 2-Phospho-4-(cytidine 5'-diphospho)-2-C-methyl-D-erythritol <=> 2-C-Methyl-D-erythritol 2,4-cyclodiphosphate. 2-Phospho-4-(cytidine 5'-diphospho)-2-C-methyl-D-erythritol <=> 2-C-Methyl-D-erythritol 2,4-cyclodiphosphate + CMP (R05637, EC 4.6.1.12). Catalysed by 2-C-methyl-D-erythritol 2,4-cyclodiphosphate synthase: BJAB0715_02256.
(6) 2-C-Methyl-D-erythritol 2,4-cyclodiphosphate <=> 1-Hydroxy-2-methyl-2-butenyl 4-diphosphate. 2-C-Methyl-D-erythritol 2,4-cyclodiphosphate + 2 Reduced ferredoxin <=> 1-Hydroxy-2-methyl-2-butenyl 4-diphosphate + H2O + 2 Oxidized ferredoxin (R08689, EC 1.17.7.1). Catalysed by (E)-4-hydroxy-3-methylbut-2-enyl-diphosphate synthase: BJAB0715_00542. Alternatively: 1-Hydroxy-2-methyl-2-butenyl 4-diphosphate + H2O + Oxidized flavodoxin <=> 2-C-Methyl-D-erythritol 2,4-cyclodiphosphate + Reduced flavodoxin (R10859, EC 1.17.7.3). Catalysed by (E)-4-hydroxy-3-methylbut-2-enyl-diphosphate synthase: BJAB0715_00542.
(7) 1-Hydroxy-2-methyl-2-butenyl 4-diphosphate <=> Isopentenyl diphosphate. 1-Hydroxy-2-methyl-2-butenyl 4-diphosphate + 2 Reduced ferredoxin + 2 H+ <=> Isopentenyl diphosphate + 2 Oxidized ferredoxin + H2O (R05884, EC 1.17.7.4). Catalysed by 4-hydroxy-3-methylbut-2-en-1-yl diphosphate reductase: BJAB0715_03528.
(8) Isopentenyl diphosphate <=> Dimethylallyl diphosphate. Reaction R01123. No gene is listed for this step.

Lysine biosynthesis, DAP aminotransferase pathway, aspartate => lysine (module M00527, partly present):
(1) L-Aspartate <=> 4-Phospho-L-aspartate. Reaction R00480 (BJAB0715_01334), as in step 1 of module M00018.
(2) 4-Phospho-L-aspartate <=> L-Aspartate 4-semialdehyde. Reaction R02291 (BJAB0715_00466), as in step 2 of module M00018.
